One subsystem of AGORA2 Sarcina nov ERR1022285, a genome-scale metabolic model of Sarcina nov ERR1022285, version 2.01: 7 reactions and 14 genes.

1. 4-aminobutyrate transaminase, EC 2.6.1.19
   4-Aminobutanoate + 2-Oxoglutarate <-> L-glutamate + Succinic semialdehyde  (cytosol)
   Genes: ERR1022285.contigs.RAST.CDS.3283
   MetaNetX MNXR30569

2. Glutamine Synthetase, EC 6.3.1.2
   ATP + L-glutamate + Ammonium -> ADP + L-glutamine + H+ + phosphate  (cytosol)
   Genes: ERR1022285.contigs.RAST.CDS.981 or ERR1022285.contigs.RAST.CDS.1761 or ERR1022285.contigs.RAST.CDS.1762
   Rhea 16172; KEGG R00253; MetaNetX MNXR100024

3. glutaminase, EC 1.4.1.13, 1.4.7.1, 3.5.1.2, 3.5.1.38, 4.3.3.6, 6.3.4.2, 6.3.5.2, 6.3.5.4, 6.3.5.5
   L-glutamine + H2O -> L-glutamate + Ammonium  (cytosol)
   Genes: ERR1022285.contigs.RAST.CDS.2722 or ERR1022285.contigs.RAST.CDS.1289
   Rhea 15892; KEGG R00256; MetaNetX MNXR100030

4. glutamate dehydrogenase (NADP), EC 1.4.1.4
   L-glutamate + H2O + NADP+ <-> 2-Oxoglutarate + H+ + NADPH + Ammonium  (cytosol)
   Genes: ERR1022285.contigs.RAST.CDS.1631
   MetaNetX MNXR82980

5. D-alanine transaminase, EC 2.6.1.21
   2-Oxoglutarate + D-alanine <-> D-Glutamate + Pyruvate  (cytosol)
   Genes: ERR1022285.contigs.RAST.CDS.1903
   MetaNetX MNXR629

6. glutamate racemase, EC 5.1.1.3
   D-Glutamate <-> L-glutamate  (cytosol)
   Genes: ERR1022285.contigs.RAST.CDS.1948
   MetaNetX MNXR31606

7. L-Glutamate:NADP+ oxidoreductase (transaminating), EC 1.4.1.13
   2 L-glutamate + NADP+ <-> 2-Oxoglutarate + L-glutamine + H+ + NADPH  (cytosol)
   Genes: (ERR1022285.contigs.RAST.CDS.2416 or ERR1022285.contigs.RAST.CDS.1096) and (ERR1022285.contigs.RAST.CDS.1681 or ERR1022285.contigs.RAST.CDS.1892 or ERR1022285.contigs.RAST.CDS.2415)
   MetaNetX MNXR31609

Genes: ERR1022285.contigs.RAST.CDS.3283, ERR1022285.contigs.RAST.CDS.1903, ERR1022285.contigs.RAST.CDS.981, ERR1022285.contigs.RAST.CDS.1761, ERR1022285.contigs.RAST.CDS.1762, ERR1022285.contigs.RAST.CDS.1631, ERR1022285.contigs.RAST.CDS.2722, ERR1022285.contigs.RAST.CDS.1289, ERR1022285.contigs.RAST.CDS.2416, ERR1022285.contigs.RAST.CDS.1096, ERR1022285.contigs.RAST.CDS.1681, ERR1022285.contigs.RAST.CDS.1892, ERR1022285.contigs.RAST.CDS.2415, ERR1022285.contigs.RAST.CDS.1948

Subsystem: Glutamate metabolism